Glycine, serine and threonine metabolism in Plasmodium cynomolgi strain B
Subsystem of Plasmodium cynomolgi strain B_GCF_000321355.1.seed (wupeng1998/PEAR), a genome-scale metabolic model of Plasmodium cynomolgi strain B. It holds 11 reactions and 3 genes.
The model file names no subsystems; reactions are grouped by the subsystem or pathway that their identifiers have in BiGG, VMH, KEGG or MetaCyc, so a group may be only a fragment of its pathway.

- NAD + Dihydrolipolprotein ⇌ NADH + H+ + Lipoylprotein in the cytosol. dihydrolipoylprotein:NAD+ oxidoreductase (EC 1.8.1.4), encoded by XP_004221189.1.
- L-Homoserine + NAD → NADH + H+ + L-Aspartate4-semialdehyde in the cytosol. L-Homoserine:NAD+ oxidoreductase (EC 1.1.1.3), no gene assigned.
- Hydroxypyruvate + L-Alanine → Pyruvate + L-Serine in the cytosol. L-Serine:pyruvate aminotransferase (EC 2.6.1.51), no gene assigned.
- H2O + Glycine + 5-10-Methylenetetrahydrofolate ⇌ L-Serine + Tetrahydrofolate in the cytosol. 5,10-Methylenetetrahydrofolate:glycine hydroxymethyltransferase (EC 2.1.2.1), encoded by XP_004225131.1.
- L-Serine + Indoleglycerol phosphate → H2O + L-Tryptophan + Glyceraldehyde3-phosphate in the cytosol. L-serine hydro-lyase [adding 1-C-(indol-3-yl)glycerol 3-phosphate; L-tryptophan and glyceraldehyde-3-phosphate-forming] (EC 4.2.1.20), no gene assigned.
- L-Serine + Homocysteine → (2R)-2-azaniumyl-4-{[(2R)-2-azaniumyl-2-carboxylatoethyl]sulfanyl}butanoate + H2O in the cytosol. L-serine hydro-lyase (adding homocysteine; L-cystathionine-forming) (EC 4.2.1.22), no gene assigned.
- H2O + (2R)-2-azaniumyl-4-{[(2R)-2-azaniumyl-2-carboxylatoethyl]sulfanyl}butanoate → NH3 + L-Cysteine + 2-Oxobutyrate in the cytosol. CYSTAGLY-RXN, no gene assigned.
- ATP + L-Homoserine → O-Phospho-L-homoserine + ADP + H+ in the cytosol. ATP:L-homoserine O-phosphotransferase (EC 2.7.1.39), no gene assigned.
- H2O + O-Phospho-L-homoserine → Phosphate + L-Threonine in the cytosol. O-phospho-L-homoserine phosphate-lyase (adding water;L-threonine-forming) (EC 4.2.3.1, 4.2.99.2), no gene assigned.
- L-Threonine → Glycine + Acetaldehyde in the cytosol. L-threonine acetaldehyde-lyase (glycine-forming) (EC 4.1.2.5), no gene assigned.
- Glycine + H+ + Succinyl-CoA → CoA + CO2 + 5-Aminolevulinate in the cytosol. Succinyl-CoA:glycine C-succinyl-transferase(decarboxylating) (EC 2.3.1.37), encoded by XP_004225224.1.